# Metabolic pathways - Lysobacter enzymogenes M497-1 (part 8 of 8)
KEGG pathway lem01100
Organism: Lysobacter enzymogenes M497-1 (Prokaryotes > Bacteria > other Gammaproteobacteria > Lysobacter)
Genes are placed on KEGG's reference pathway by orthology. The organism may not use every step.

Further reactions:
  CDP-diacylglycerol <=> Phosphatidylglycerophosphate. CDP-diacylglycerol + sn-Glycerol 3-phosphate <=> CMP + Phosphatidylglycerophosphate (R01801, EC 2.7.8.5). Catalysed by CDP-diacylglycerol---glycerol-3-phosphate 3-phosphatidyltransferase: pgsA (LEN_2007).
  Cardiolipin <=> Phosphatidylglycerol. 2 Phosphatidylglycerol <=> Cardiolipin + Glycerol (R07390, EC 2.7.8.-). Catalysed by cardiolipin synthase A/B: clsA (LEN_0016), LEN_4201.
  Cardiolipin <=> Phosphatidylglycerol. Phosphatidylglycerol + Phosphatidylethanolamine <=> Cardiolipin + Ethanolamine (R11062, EC 2.7.8.-). Catalysed by cardiolipin synthase C: LEN_4860.
  D-Glucose 6-phosphate <=> D-Glucose. ATP + D-Glucose <=> ADP + D-Glucose 6-phosphate (R00299, EC 2.7.1.2). Catalysed by glucokinase: glkA, LEN_2256, LEN_4841.
  D-Glucose 6-phosphate <=> D-Fructose 6-phosphate (R00771, EC 5.3.1.9). Catalysed by glucose-6-phosphate isomerase: pgi.
  Lactosylceramide sulfate <=> Gangliotriaosylceramide-II3 sulfate. Gangliotriaosylceramide-II3 sulfate + H2O <=> Lactosylceramide sulfate + N-Acetyl-D-galactosamine (R12963, EC 3.2.1.52). Catalysed by hexosaminidase: LEN_2766, LEN_4843.
  Glutathione <=> Cys-Gly. Glutathione + H2O <=> Cys-Gly + L-Glutamate (R00494, EC 3.4.19.13). Catalysed by gamma-glutamyltranspeptidase / glutathione hydrolase: LEN_1608, LEN_4850.
  Cys-Gly <=> Glycine + L-Cysteine. Cys-Gly + H2O <=> L-Cysteine + Glycine (R00899, EC 3.4.11.1, 3.4.11.2). Catalysed by leucyl aminopeptidase: LEN_0764, pepA (LEN_0998); aminopeptidase N: LEN_3545.
  Glutathione <=> (5-L-Glutamyl)-L-amino acid. Glutathione + L-Amino acid <=> Cys-Gly + (5-L-Glutamyl)-L-amino acid (R01262, EC 2.3.2.2). Catalysed by gamma-glutamyltranspeptidase / glutathione hydrolase: LEN_1608, LEN_4850.
  Glutathione <=> R-S-Glutathione. RX + Glutathione <=> Halide + R-S-Glutathione (R03522, EC 2.5.1.18). Catalysed by glutathione S-transferase: LEN_0508, LEN_0820, LEN_0826, LEN_1684, LEN_1927, LEN_1938, LEN_1985, LEN_2096, LEN_2493, LEN_3642, LEN_4439.
  R-S-Glutathione <=> R-S-Cysteinylglycine. R-S-Glutathione + H2O <=> R-S-Cysteinylglycine + L-Glutamate (R03916, EC 2.3.2.2). Catalysed by gamma-glutamyltranspeptidase / glutathione hydrolase: LEN_1608, LEN_4850.
  R-S-Cysteinylglycine <=> S-Substituted L-cysteine. R-S-Cysteinylglycine + H2O <=> S-Substituted L-cysteine + Glycine (R04951, EC 3.4.11.1, 3.4.11.2). Catalysed by leucyl aminopeptidase: LEN_0764, pepA; aminopeptidase N: LEN_3545.
  Glutathione disulfide <=> Glutathione. 2 Glutathione + NADP+ <=> Glutathione disulfide + NADPH + H+ (R00115, EC 1.8.1.7). Catalysed by glutathione reductase (NADPH): LEN_3493.
  Glutathione disulfide <=> Glutathione. Hydrogen peroxide + 2 Glutathione <=> Glutathione disulfide + 2 H2O (R00274, EC 1.11.1.9). Catalysed by glutathione peroxidase: bsaA (LEN_1960), LEN_2320.
  Glutathione disulfide <=> Glutathione. 2 Glutathione + ROOH <=> Glutathione disulfide + H2O + ROH (R12578, EC 1.11.1.27). Catalysed by glutaredoxin/glutathione-dependent peroxiredoxin: LEN_2294.
  L-Fuculose 1-phosphate <=> Glycerone phosphate. L-Fuculose 1-phosphate <=> Glycerone phosphate + (S)-Lactaldehyde (R02262, EC 4.1.2.17). Catalysed by L-fuculose-phosphate aldolase: fucA.
  Nitroalkane <=> Nitrite. Ethylnitronate + Oxygen + Reduced FMN <=> Acetaldehyde + Nitrite + FMN + H2O (R00025, EC 1.13.12.16). Catalysed by nitronate monooxygenase: LEN_4712.
  Peptide <=> L-Proline. Peptide + H2O <=> L-Proline + Peptide (R00135, EC 3.4.11.5). Catalysed by proline iminopeptidase: pip (LEN_1276), LEN_1696.
  4-Hydroxy-2-oxoglutarate <=> Glyoxylate. 4-Hydroxy-2-oxoglutarate <=> Pyruvate + Glyoxylate (R00470, EC 4.1.3.42). Catalysed by 2-dehydro-3-deoxyphosphogluconate aldolase / (4S)-4-hydroxy-2-oxoglutarate aldolase: kdgA.
  L-Asparagine <=> L-Aspartate. L-Asparagine + H2O <=> L-Aspartate + Ammonia (R00485, EC 3.5.1.1). Catalysed by L-asparaginase: aspG (LEN_1312); L-asparaginase / beta-aspartyl-peptidase: LEN_0398.
  L-Asparagine <=> L-Aspartate. ATP + L-Aspartate + L-Glutamine + H2O <=> AMP + Diphosphate + L-Asparagine + L-Glutamate (R00578, EC 6.3.5.4). Catalysed by asparagine synthase (glutamine-hydrolysing): LEN_1759, LEN_1987, LEN_3187.
  ITP <=> IMP. ITP + H2O <=> IMP + Diphosphate (R00720, EC 3.6.1.66). Catalysed by XTP/dITP diphosphohydrolase: LEN_4054; nucleoside triphosphate diphosphatase: mazG.
  ITP <=> IDP. ATP + IDP <=> ADP + ITP (R00722, EC 2.7.4.6). Catalysed by nucleoside-diphosphate kinase: ndkA.
  Ethanol <=> Acetaldehyde. Ethanol + NADP+ <=> Acetaldehyde + NADPH + H+ (R00746, EC 1.1.1.2). Catalysed by alcohol dehydrogenase (NADP+): LEN_4277.
  Ethanol <=> Acetaldehyde. Ethanol + NAD+ <=> Acetaldehyde + NADH + H+ (R00754, EC 1.1.1.1). Catalysed by S-(hydroxymethyl)glutathione dehydrogenase / alcohol dehydrogenase: LEN_4602.
  Dolichyl phosphate D-mannose <=> GDP-mannose + Dolichyl phosphate. GDP-mannose + Dolichyl phosphate <=> GDP + Dolichyl phosphate D-mannose (R01009, EC 2.4.1.83). Catalysed by dolichol-phosphate mannosyltransferase: LEN_2381.
  D-Ribose <=> D-Ribose 5-phosphate. ATP + D-Ribose <=> ADP + D-Ribose 5-phosphate (R01051, EC 2.7.1.15). Catalysed by ribokinase: LEN_3858, rbsK (LEN_4740).
  ADP-ribose <=> D-Ribose 5-phosphate. ADP-ribose + H2O <=> AMP + D-Ribose 5-phosphate (R01054, EC 3.6.1.13, 3.6.1.-). Catalysed by ADP-ribose diphosphatase: LEN_1283; ADP compounds hydrolase: nudF (LEN_1213).
  2-Oxosuccinamate <=> Oxaloacetate. 2-Oxosuccinamate + H2O <=> Oxaloacetate + Ammonia (R00348, EC 3.5.1.3). Catalysed by omega-amidase: LEN_2235.
  5-Methylcytosine <=> Thymine. 5-Methylcytosine + H2O <=> Thymine + Ammonia (R01411, EC 3.5.4.1). Catalysed by cytosine/creatinine deaminase: LEN_0692.
  Cob(I)alamin <=> Cobamide coenzyme. ATP + Cob(I)alamin <=> Triphosphate + Cobamide coenzyme (R01492, EC 2.5.1.17). Catalysed by cob(I)alamin adenosyltransferase: LEN_1250; cob(I)alamin adenosyltransferase: cobA.
  Deoxycytidine <=> dCMP. dCMP + H2O <=> Deoxycytidine + Orthophosphate (R01664, EC 3.1.3.5). Catalysed by 5'-nucleotidase: LEN_2344; 5'/3'-nucleotidase: surE.
  Pyridoxal <=> Pyridoxamine. Pyridoxamine + H2O + Oxygen <=> Pyridoxal + Ammonia + Hydrogen peroxide (R01710, EC 1.4.3.5). Catalysed by pyridoxamine 5'-phosphate oxidase: pdxH.
  Pyridoxal <=> Pyridoxine. Pyridoxine + Oxygen <=> Pyridoxal + Hydrogen peroxide (R01711, EC 1.4.3.5). Catalysed by pyridoxamine 5'-phosphate oxidase: pdxH.
  (R)-S-Lactoylglutathione <=> (R)-Lactate. (R)-S-Lactoylglutathione + H2O <=> Glutathione + (R)-Lactate (R01736, EC 3.1.2.6). Catalysed by hydroxyacylglutathione hydrolase: LEN_3309.
  2-Keto-D-gluconic acid <=> D-Gluconic acid. D-Gluconic acid + NADP+ <=> 2-Keto-D-gluconic acid + NADPH + H+ (R01739, EC 1.1.1.215). Catalysed by glyoxylate/hydroxypyruvate/2-ketogluconate reductase: LEN_2896.
  O-Acetyl-L-homoserine <=> L-Homoserine. Acetyl-CoA + L-Homoserine <=> CoA + O-Acetyl-L-homoserine (R01776, EC 2.3.1.31). Catalysed by homoserine O-acetyltransferase/O-succinyltransferase: LEN_2195, LEN_3793.
  O-Acetyl-L-homoserine <=> L-Homocysteine. O-Acetyl-L-homoserine + Thiosulfate + Thioredoxin + H+ <=> L-Homocysteine + Sulfite + Thioredoxin disulfide + Acetate (R02026). Catalysed by cystathionine gamma-synthase: LEN_3792.
  Arachidonate <=> Phosphatidylcholine. Phosphatidylcholine + H2O <=> 1-Acyl-sn-glycero-3-phosphocholine + Arachidonate (R01317, EC 3.1.1.4). Catalysed by phospholipase A1/A2: LEN_1972.
  Nicotinamide-beta-riboside <=> Nicotinamide D-ribonucleotide. Nicotinamide D-ribonucleotide + H2O <=> Nicotinamide-beta-riboside + Orthophosphate (R02323, EC 3.1.3.5). Catalysed by 5'-nucleotidase: LEN_2344; 5'/3'-nucleotidase: surE.
  Nicotinamide D-ribonucleotide <=> NAD+. NAD+ + H2O <=> AMP + Nicotinamide D-ribonucleotide (R00103, EC 3.6.1.22, 3.6.1.9). Catalysed by NAD+ diphosphatase: LEN_4217; nucleoside triphosphate diphosphatase: mazG.
  Nicotinamide D-ribonucleotide <=> NAD+. ATP + Nicotinamide D-ribonucleotide <=> Diphosphate + NAD+ (R00137, EC 2.7.7.1, 2.7.7.18). Catalysed by nicotinate-nucleotide adenylyltransferase: nadD; bifunctional NMN adenylyltransferase/nudix hydrolase: LEN_3563.
  Nicotinamide D-ribonucleotide <=> Nicotinamide. Nicotinamide D-ribonucleotide + Diphosphate <=> Nicotinamide + 5-Phospho-alpha-D-ribose 1-diphosphate (R01271, EC 2.4.2.12). Catalysed by nicotinamide phosphoribosyltransferase: LEN_3564.
  Nicotinamide D-ribonucleotide <=> Nicotinate D-ribonucleotide. Nicotinamide D-ribonucleotide + H2O <=> Nicotinate D-ribonucleotide + Ammonia (R02322, EC 3.5.1.42). Catalysed by nicotinamide-nucleotide amidase: LEN_1855.
  Deoxyuridine <=> dUMP. ATP + Deoxyuridine <=> ADP + dUMP (R02099, EC 2.7.1.21). Catalysed by thymidine kinase: tdk.
  Deoxyuridine <=> dUMP. dUMP + H2O <=> Deoxyuridine + Orthophosphate (R02102, EC 3.1.3.5). Catalysed by 5'-nucleotidase: LEN_2344; 5'/3'-nucleotidase: surE.
  (R)-S-Lactoylglutathione <=> Methylglyoxal. (R)-S-Lactoylglutathione <=> Glutathione + Methylglyoxal (R02530, EC 4.4.1.5). Catalysed by lactoylglutathione lyase: LEN_1103.
  beta-D-Fructose 6-phosphate <=> alpha-D-Glucose 6-phosphate. alpha-D-Glucose 6-phosphate <=> beta-D-Fructose 6-phosphate (R02740, EC 5.3.1.9). Catalysed by glucose-6-phosphate isomerase: pgi.
  2-Deoxy-D-ribose 5-phosphate <=> Deoxyribose. 2-Deoxy-D-ribose 5-phosphate + ADP <=> Deoxyribose + ATP (R02750, EC 2.7.1.15). Catalysed by ribokinase: LEN_3858, rbsK.
  3-Oxoacyl-[acyl-carrier protein] <=> (3R)-3-Hydroxyacyl-[acyl-carrier protein]. (3R)-3-Hydroxyacyl-[acyl-carrier protein] + NADP+ <=> 3-Oxoacyl-[acyl-carrier protein] + NADPH + H+ (R02767, EC 1.1.1.100). Catalysed by 3-oxoacyl-[acyl-carrier protein] reductase: LEN_0405, LEN_0468, LEN_0697, LEN_2373, LEN_2597, LEN_2855, fabG.
  (3R)-3-Hydroxyacyl-[acyl-carrier protein] <=> trans-2,3-Dehydroacyl-[acyl-carrier protein]. (3R)-3-Hydroxyacyl-[acyl-carrier protein] <=> trans-2,3-Dehydroacyl-[acyl-carrier protein] + H2O (R10208, EC 4.2.1.59). Catalysed by 3-hydroxyacyl-[acyl-carrier-protein] dehydratase: LEN_1733.
  UDP-N-acetylmuramoyl-L-alanyl-gamma-D-glutamyl-L-lysine <=> UDPMurNAc(oyl-L-Ala-D-gamma-Glu-L-Lys-D-Ala-D-Ala). ATP + UDP-N-acetylmuramoyl-L-alanyl-gamma-D-glutamyl-L-lysine + D-Alanyl-D-alanine <=> ADP + Orthophosphate + UDPMurNAc(oyl-L-Ala-D-gamma-Glu-L-Lys-D-Ala-D-Ala) (R04573, EC 6.3.2.10). Catalysed by UDP-N-acetylmuramoyl-tripeptide--D-alanyl-D-alanine ligase: murF.
  UDPMurNAc(oyl-L-Ala-D-gamma-Glu-L-Lys-D-Ala-D-Ala) <=> MurAc(oyl-L-Ala-D-gamma-Glu-L-Lys-D-Ala-D-Ala)-diphospho-undecaprenol. UDPMurNAc(oyl-L-Ala-D-gamma-Glu-L-Lys-D-Ala-D-Ala) + di-trans,poly-cis-Undecaprenyl phosphate <=> UMP + MurAc(oyl-L-Ala-D-gamma-Glu-L-Lys-D-Ala-D-Ala)-diphospho-undecaprenol (R05629, EC 2.7.8.13). Catalysed by phospho-N-acetylmuramoyl-pentapeptide-transferase: murX.
  MurAc(oyl-L-Ala-D-gamma-Glu-L-Lys-D-Ala-D-Ala)-diphospho-undecaprenol <=> Undecaprenyl-diphospho-N-acetylmuramoyl-(N-acetylglucosamine)-L-alanyl-gamma-D-glutamyl-L-lysyl-D-alanyl-D-alanine. MurAc(oyl-L-Ala-D-gamma-Glu-L-Lys-D-Ala-D-Ala)-diphospho-undecaprenol + UDP-N-acetyl-alpha-D-glucosamine <=> Undecaprenyl-diphospho-N-acetylmuramoyl-(N-acetylglucosamine)-L-alanyl-gamma-D-glutamyl-L-lysyl-D-alanyl-D-alanine + UDP (R05662, EC 2.4.1.227). Catalysed by UDP-N-acetylglucosamine--N-acetylmuramyl-(pentapeptide) pyrophosphoryl-undecaprenol N-acetylglucosamine transferase: murG.
  XTP <=> Xanthosine 5'-phosphate. XTP + H2O <=> Xanthosine 5'-phosphate + Diphosphate (R02720, EC 3.6.1.66). Catalysed by XTP/dITP diphosphohydrolase: LEN_4054.
  Tropine <=> Tropinone. Tropine + NADP+ <=> Tropinone + NADPH + H+ (R02832, EC 1.1.1.206). Catalysed by tropinone reductase I: LEN_4501.
  Pantetheine <=> Pantetheine 4'-phosphate. ATP + Pantetheine <=> ADP + Pantetheine 4'-phosphate (R02971, EC 2.7.1.33). Catalysed by type III pantothenate kinase: LEN_0883.
  Leukotriene B4 <=> Leukotriene A4. Leukotriene A4 + H2O <=> Leukotriene B4 (R03057, EC 3.3.2.6). Catalysed by leukotriene-A4 hydrolase: LEN_0698.
  UDP-N-acetylmuramoyl-L-alanine <=> UDP-N-acetylmuramate. ATP + UDP-N-acetylmuramate + L-Alanine <=> ADP + Orthophosphate + UDP-N-acetylmuramoyl-L-alanine (R03193, EC 6.3.2.8). Catalysed by UDP-N-acetylmuramate--alanine ligase: murC (LEN_1064).
  O-Acetyl-L-homoserine <=> L-Cystathionine. O-Acetyl-L-homoserine + L-Cysteine <=> L-Cystathionine + Acetate (R03217, EC 2.5.1.48). Catalysed by cystathionine gamma-synthase: LEN_3792.
  3'-AMP <=> Adenosine. 3'-AMP + H2O <=> Adenosine + Orthophosphate (R01562, EC 3.1.3.6). Catalysed by 5'/3'-nucleotidase: surE.
  3'-UMP <=> Uridine. 3'-UMP + H2O <=> Uridine + Orthophosphate (R01877, EC 3.1.3.6). Catalysed by 5'/3'-nucleotidase: surE.
  Carbamate <=> Carbamoyl phosphate. ATP + Carbamate <=> ADP + Carbamoyl phosphate (R01395, EC 6.3.5.5). Catalysed by carbamoyl-phosphate synthase large subunit: carB; carbamoyl-phosphate synthase small subunit: carA.
  L-Selenocysteine <=> L-Alanine + Hydrogen selenide. L-Selenocysteine + Reduced acceptor <=> Hydrogen selenide + L-Alanine + Acceptor (R03599, EC 4.4.1.16). Catalysed by cysteine desulfurase / selenocysteine lyase: LEN_3674.
  Linoleate <=> Phosphatidylcholine. Phosphatidylcholine + H2O <=> 1-Acyl-sn-glycero-3-phosphocholine + Linoleate (R07064, EC 3.1.1.4). Catalysed by phospholipase A1/A2: LEN_1972.
  Glutaminyl-tRNA <=> L-Glutamine. ATP + L-Glutamine + tRNA(Gln) <=> AMP + Diphosphate + Glutaminyl-tRNA (R03652, EC 6.1.1.18). Catalysed by glutaminyl-tRNA synthetase: LEN_1260.
  5,6-Dihydroxyindole <=> Indole-5,6-quinone. 2 5,6-Dihydroxyindole + Oxygen <=> 2 Indole-5,6-quinone + 2 H2O (R04884, EC 1.14.18.1). Catalysed by tyrosinase: melC2.
  Phylloquinone <=> Phylloquinol. Phylloquinone + NADH + H+ <=> Phylloquinol + NAD+ (R03816, EC 1.6.5.2). Catalysed by NAD(P)H dehydrogenase (quinone): LEN_2292, LEN_2540, LEN_3440; NAD(P)H dehydrogenase (quinone): LEN_1314, wrbA.
  3'-CMP <=> Cytidine. 3'-CMP + H2O <=> Cytidine + Orthophosphate (R02370, EC 3.1.3.6). Catalysed by 5'/3'-nucleotidase: surE.
  3-Hydroxyisovaleryl-CoA <=> 3-Methylcrotonyl-CoA. 3-Hydroxyisovaleryl-CoA <=> 3-Methylcrotonyl-CoA + H2O (R04137, EC 4.2.1.17). Catalysed by 3-hydroxyacyl-CoA dehydrogenase / enoyl-CoA hydratase / 3-hydroxybutyryl-CoA epimerase: LEN_3265.
  Globoside <=> alpha-D-Galactosyl-(1->4)-beta-D-galactosyl-(1->4)-beta-D-glucosyl-(1<->1)-ceramide. alpha-D-Galactosyl-(1->4)-beta-D-galactosyl-(1->4)-beta-D-glucosyl-(1<->1)-ceramide + N-Acetyl-D-galactosamine <=> Globoside + H2O (R04184, EC 3.2.1.52). Catalysed by hexosaminidase: LEN_2766, LEN_4843.
  (2S,3S)-3-Hydroxy-2-methylbutanoyl-CoA <=> 2-Methylacetoacetyl-CoA. (2S,3S)-3-Hydroxy-2-methylbutanoyl-CoA + NAD+ <=> 2-Methylacetoacetyl-CoA + NADH + H+ (R04203, EC 1.1.1.35). Catalysed by 3-hydroxyacyl-CoA dehydrogenase / enoyl-CoA hydratase / 3-hydroxybutyryl-CoA epimerase: LEN_3265.
  (2S,3S)-3-Hydroxy-2-methylbutanoyl-CoA <=> 2-Methylbut-2-enoyl-CoA. (2S,3S)-3-Hydroxy-2-methylbutanoyl-CoA <=> 2-Methylbut-2-enoyl-CoA + H2O (R04204, EC 4.2.1.17). Catalysed by 3-hydroxyacyl-CoA dehydrogenase / enoyl-CoA hydratase / 3-hydroxybutyryl-CoA epimerase: LEN_3265.
  2-Methylbut-2-enoyl-CoA <=> (S)-2-Methylbutanoyl-CoA. (S)-2-Methylbutanoyl-CoA + Acceptor <=> 2-Methylbut-2-enoyl-CoA + Reduced acceptor (R03172, EC 1.3.8.7). Catalysed by acyl-CoA dehydrogenase: LEN_2704.
  O-1-Alk-1-enyl-2-acyl-sn-glycero-3-phosphoethanolamine <=> 1-Alkenyl-2-acylglycerol. O-1-Alk-1-enyl-2-acyl-sn-glycero-3-phosphoethanolamine + H2O <=> 1-Alkenyl-2-acylglycerol + Ethanolamine phosphate (R07381, EC 3.1.4.3). Catalysed by phospholipase C: LEN_3024, LEN_3072, LEN_3406.
  N-Acetyl-D-galactosaminyl-(N-acetylneuraminyl)-D-galactosyl-D-glucosylceramide <=> GM3. N-Acetyl-D-galactosaminyl-(N-acetylneuraminyl)-D-galactosyl-D-glucosylceramide + H2O <=> GM3 + N-Acetyl-D-galactosamine (R04586, EC 3.2.1.52). Catalysed by hexosaminidase: LEN_2766, LEN_4843.
  Phenylpropanoate <=> cis-3-(Carboxy-ethyl)-3,5-cyclo-hexadiene-1,2-diol. Phenylpropanoate + Oxygen + NADH + H+ <=> cis-3-(Carboxy-ethyl)-3,5-cyclo-hexadiene-1,2-diol + NAD+ (R06782, EC 1.14.12.19). Catalysed by 3-phenylpropionate/trans-cinnamate dioxygenase ferredoxin component: hcaC.
  Se-Methyl-L-selenocysteine <=> Methaneselenol. Se-Methyl-L-selenocysteine + H2O <=> Pyruvate + Ammonia + Methaneselenol (R09366, EC 4.4.1.1). Catalysed by cystathionine gamma-lyase: metB.
  L-Selenocysteine <=> L-Selenocystathionine. O-Phosphorylhomoserine + L-Selenocysteine <=> L-Selenocystathionine + Orthophosphate (R04944, EC 2.5.1.48). Catalysed by cystathionine gamma-synthase: LEN_3792.
  L-Selenocystathionine <=> Selenohomocysteine. L-Selenocystathionine + H2O <=> Selenohomocysteine + Ammonia + Pyruvate (R04941, EC 4.4.1.13). Catalysed by cysteine-S-conjugate beta-lyase: LEN_4311.
  Selenohomocysteine <=> L-Selenomethionine. Selenohomocysteine + 5-Methyltetrahydropteroyltri-L-glutamate <=> L-Selenomethionine + Tetrahydropteroyltri-L-glutamate (R09365, EC 2.1.1.13, 2.1.1.14). Catalysed by 5-methyltetrahydrofolate--homocysteine methyltransferase: metH, LEN_2334; 5-methyltetrahydropteroyltriglutamate--homocysteine methyltransferase: metE.
  L-Selenomethionine <=> Methaneselenol. L-Selenomethionine + H2O <=> Methaneselenol + Ammonia + 2-Oxobutanoate (R04770, EC 4.4.1.1). Catalysed by cystathionine gamma-lyase: metB.
  L-Selenomethionine <=> Selenomethionyl-tRNA(Met). ATP + L-Selenomethionine + tRNA(Met) <=> AMP + Diphosphate + Selenomethionyl-tRNA(Met) (R04773, EC 6.1.1.10). Catalysed by methionyl-tRNA synthetase: metS (LEN_1894).
  L-Selenocysteine <=> L-Selenocystathionine. O-Succinyl-L-homoserine + L-Selenocysteine <=> L-Selenocystathionine + Succinate (R04946, EC 2.5.1.48). Catalysed by cystathionine gamma-synthase: LEN_3792.
  GA2 <=> Lactosylceramide. GA2 + H2O <=> Lactosylceramide + N-Acetyl-D-galactosamine (R03492, EC 3.2.1.52). Catalysed by hexosaminidase: LEN_2766, LEN_4843.
  Guanosine 3'-phosphate <=> Guanosine. Guanosine 3'-phosphate + H2O <=> Guanosine + Orthophosphate (R02148, EC 3.1.3.6). Catalysed by 5'/3'-nucleotidase: surE.
  trans-3-Chloroallyl aldehyde <=> trans-3-Chloro-2-propene-1-ol. trans-3-Chloro-2-propene-1-ol + NAD+ <=> trans-3-Chloroallyl aldehyde + NADH + H+ (R05233, EC 1.1.1.1). Catalysed by S-(hydroxymethyl)glutathione dehydrogenase / alcohol dehydrogenase: LEN_4602.
  cis-3-Chloroallyl aldehyde <=> cis-3-Chloro-2-propene-1-ol. cis-3-Chloro-2-propene-1-ol + NAD+ <=> cis-3-Chloroallyl aldehyde + NADH + H+ (R05234, EC 1.1.1.1). Catalysed by S-(hydroxymethyl)glutathione dehydrogenase / alcohol dehydrogenase: LEN_4602.
  cis-2-Chloro-4-carboxymethylenebut-2-en-1,4-olide <=> 2-Chloromaleylacetate. cis-2-Chloro-4-carboxymethylenebut-2-en-1,4-olide + H2O <=> 2-Chloromaleylacetate (R05511, EC 3.1.1.45). Catalysed by carboxymethylenebutenolidase: LEN_1914.
  1-(1-Alkenyl)-sn-glycero-3-phosphoethanolamine <=> O-1-Alk-1-enyl-2-acyl-sn-glycero-3-phosphoethanolamine. O-1-Alk-1-enyl-2-acyl-sn-glycero-3-phosphoethanolamine + H2O <=> 1-(1-Alkenyl)-sn-glycero-3-phosphoethanolamine + Carboxylate (R07379, EC 3.1.1.4). Catalysed by phospholipase A1/A2: LEN_1972.
  4-Fluoromuconolactone <=> 2-Maleylacetate. 4-Fluoromuconolactone + H2O <=> 2-Maleylacetate + Hydrofluoric acid (R08121, EC 3.1.1.45). Catalysed by carboxymethylenebutenolidase: LEN_1914.
  Linamarin <=> Acetone cyanohydrin. Linamarin + H2O <=> Acetone cyanohydrin + beta-D-Glucose (R10040, EC 3.2.1.21). Catalysed by beta-glucosidase: LEN_2648, LEN_4821.
  (S)-2-Aminobutanoate <=> 2-Oxobutanoate. (S)-2-Aminobutanoate + 2-Oxoglutarate <=> 2-Oxobutanoate + L-Glutamate (R10991, EC 2.6.1.42). Catalysed by branched-chain amino acid aminotransferase: LEN_3886, ilvE.
  (S)-2-Aminobutanoate <=> gamma-L-Glutamyl-L-2-aminobutyrate. ATP + L-Glutamate + (S)-2-Aminobutanoate <=> ADP + Orthophosphate + gamma-L-Glutamyl-L-2-aminobutyrate (R10993, EC 6.3.2.2). Catalysed by glutamate---cysteine ligase: gshA.
  gamma-L-Glutamyl-L-2-aminobutyrate <=> Ophthalmate. ATP + gamma-L-Glutamyl-L-2-aminobutyrate + Glycine <=> ADP + Orthophosphate + Ophthalmate (R10994, EC 6.3.2.3). Catalysed by glutathione synthase: LEN_1197.
  H. pylori KDO2-lipid IVA <=> Stearoyl-KDO2-lipid IVA. Octadecanoyl-[acyl-carrier protein] + H. pylori KDO2-lipid IVA <=> Stearoyl-KDO2-lipid IVA + Acyl-carrier protein (R12193, EC 2.3.1.-). Catalysed by Kdo2-lipid IVA lauroyltransferase/acyltransferase: LEN_4142, LEN_4479.
  UDP-N-acetylmuramoyl-L-alanine <=> UDP-N-acetyl-alpha-D-muramoyl-L-alanyl-L-glutamate. ATP + UDP-N-acetylmuramoyl-L-alanine + L-Glutamate <=> ADP + Orthophosphate + UDP-N-acetyl-alpha-D-muramoyl-L-alanyl-L-glutamate (R12272, EC 6.3.2.53). Catalysed by UDP-N-acetylmuramoyl-L-alanine---L-glutamate ligase: murD (LEN_1404).
  UDP-N-acetyl-alpha-D-muramoyl-L-alanyl-L-glutamate <=> UDP-N-acetylmuramoyl-L-alanyl-D-glutamate. ATP + UDP-N-acetyl-alpha-D-muramoyl-L-alanyl-L-glutamate + H2O <=> AMP + Diphosphate + UDP-N-acetylmuramoyl-L-alanyl-D-glutamate (R12271, EC 5.1.1.23). Catalysed by UDP-N-acetyl-alpha-D-muramoyl-L-alanyl-L-glutamate epimerase: LEN_1403.
  Daidzin <=> Daidzein. Daidzin + H2O <=> Daidzein + beta-D-Glucose (R13051, EC 3.2.1.21). Catalysed by beta-glucosidase: LEN_2648, LEN_4821.
  2-Aminoethylphosphonate <=> Phosphonoacetaldehyde. 2-Aminoethylphosphonate + Oxygen + H2O <=> Phosphonoacetaldehyde + Ammonia + Hydrogen peroxide (R13389, EC 1.5.3.27). Catalysed by 2-(methylaminoethyl)phosphonate oxidase: LEN_3708.
  Acyl-[acyl-carrier protein] + Malonyl-[acyl-carrier protein] <=> 3-Oxoacyl-[acyl-carrier protein] + CO2 + Acyl-carrier protein (R02768, EC 2.3.1.179, 2.3.1.41). Catalysed by 3-oxoacyl-[acyl-carrier-protein] synthase I: LEN_0472; 3-oxoacyl-[acyl-carrier-protein] synthase II: LEN_3271.

Other genes on the map:
  petA (LEN_1527): ubiquinol-cytochrome c reductase iron-sulfur subunit [K00411; EC 7.1.1.8]
  petB (LEN_1528): ubiquinol-cytochrome c reductase cytochrome b subunit [K00412]
  petC (LEN_1529): ubiquinol-cytochrome c reductase cytochrome c1 subunit [K00413]
  LEN_4300: conserved hypothetical protein [K00424; EC 7.1.1.7]
  LEN_0359: fatty acid desaturase [K00507; EC 1.14.19.1]
  LEN_2462: fatty acid desaturase [K00507; EC 1.14.19.1]
  atpB (LEN_4264): F-type H+-transporting ATPase subunit a [K02108]
  atpF (LEN_4262): F-type H+-transporting ATPase subunit b [K02109]
  atpE (LEN_4263): F-type H+-transporting ATPase subunit c [K02110]
  atpA (LEN_4260): F-type H+-transporting ATPase subunit alpha [K02111; EC 7.1.2.2, 7.2.2.1]
  atpD (LEN_4258): F-type H+-transporting ATPase subunit beta [K02112; EC 7.1.2.2, 7.2.2.1]
  atpH (LEN_4261): F-type H+-transporting ATPase subunit delta [K02113]
  atpC (LEN_4257): F-type H+-transporting ATPase subunit epsilon [K02114]
  atpG (LEN_4259): F-type H+-transporting ATPase subunit gamma [K02115]
  LEN_4656: cytochrome c oxidase assembly protein subunit 11 [K02258]
  ctaD (LEN_4658): cytochrome c oxidase subunit I [K02274; EC 7.1.1.9]
  ctaC (LEN_4659): cytochrome c oxidase subunit II [K02275; EC 7.1.1.9]
  LEN_4655: cytochrome c oxidase subunit III [K02276; EC 7.1.1.9]
  cyoC (LEN_2679): cytochrome o ubiquinol oxidase subunit III [K02299]
  cyoD (LEN_2680): cytochrome o ubiquinol oxidase operon protein cyoD [K02300]
  LEN_4484: O-antigen ligase [K02847; EC 2.4.99.26]
  ftsI (LEN_1058): cell division protein FtsI [K03587; EC 3.4.16.4]
  LEN_3804: monofunctional biosynthetic peptidoglycan transglycosylase [K03814; EC 2.4.99.28]
  ndh (LEN_4513): NADH dehydrogenase [K03885; EC 1.6.5.9]
  mrcB (LEN_1190): penicillin-binding protein 1B [K05365; EC 2.4.99.28, 3.4.16.4]
  mrcA (LEN_4010): penicillin-binding protein 1A [K05366; EC 2.4.99.28, 3.4.16.4]
  pbpC (LEN_2289): penicillin-binding protein 1C [K05367; EC 2.4.99.28]
  LEN_2916: penicillin-binding protein 1C [K05367; EC 2.4.99.28]
  LEN_0707: peptidoglycan synthesis protein [K05515; EC 3.4.16.4]
  dacA (LEN_0741): D-alanyl-D-alanine carboxypeptidase [K07258; EC 3.4.16.4]
  LEN_3378: conserved hypothetical protein [K07260; EC 3.4.17.14]
  LEN_1154: cytochrome c family protein [K08738]
  LEN_0825: linoleoyl-CoA desaturase [K22769; EC 1.14.19.-]
  LEN_0824: oxidoreductase domain-containing protein [K22770]
  LEN_4474: N-acylglucosamine 2-epimerase [K29027; EC 5.3.1.7]

Modules complete in this genome:
  Valine/isoleucine biosynthesis, pyruvate => valine / 2-oxobutanoate => isoleucine (M00019)
  Shikimate pathway, phosphoenolpyruvate + erythrose-4P => chorismate (M00022)
  Tryptophan biosynthesis, chorismate => tryptophan (M00023)
  Riboflavin biosynthesis, plants and bacteria, GTP => riboflavin/FMN/FAD (M00125)
  Tetrahydrofolate biosynthesis, GTP => THF (M00126)
  Histidine biosynthesis, PRPP => histidine (M00026)
  Ornithine biosynthesis, glutamate => ornithine (M00028)
  De novo purine biosynthesis, PRPP + glutamine => IMP (M00048)
  Adenine ribonucleotide biosynthesis, IMP => ADP,ATP (M00049)
  Guanine ribonucleotide biosynthesis, IMP => GDP,GTP (M00050)
  Pyrimidine ribonucleotide biosynthesis, UMP => UDP/UTP,CDP/CTP (M00052)
  Deoxyribonucleotide biosynthesis, ADP/GDP/CDP/UDP => dATP/dGTP/dCTP/dUTP (M00053)
  Leucine degradation, leucine => acetoacetate + acetyl-CoA (M00036)
  beta-Oxidation, acyl-CoA synthesis (M00086)
  CMP-KDO biosynthesis, ribulose-5P => CMP-KDO (M00063)
  Cytochrome bd ubiquinol oxidase (M00153)
  Cysteine biosynthesis, homocysteine + serine => cysteine (M00338)
  Histidine degradation, histidine => N-formiminoglutamate => glutamate (M00045)
  NADH:quinone oxidoreductase, prokaryotes (M00144)
  Succinate dehydrogenase, prokaryotes (M00149)
  Citrate cycle, first carbon oxidation, oxaloacetate => 2-oxoglutarate (M00010)
  Citrate cycle, second carbon oxidation, 2-oxoglutarate => oxaloacetate (M00011)
  Glyoxylate cycle (M00012)
  Glycolysis, core module involving three-carbon compounds (M00002)
  Gluconeogenesis, oxaloacetate => fructose-6P (M00003)
  Pentose phosphate pathway (Pentose phosphate cycle) (M00004)
  PRPP biosynthesis, ribose-5P => PRPP (M00005)
  Pentose phosphate pathway, oxidative phase, glucose-6P => ribulose-5P (M00006)
  Glycolysis (Embden-Meyerhof pathway), glucose => pyruvate (M00001)
  Glutathione biosynthesis, glutamate => glutathione (M00118)
  Pentose phosphate pathway, non-oxidative phase, fructose-6P => ribose-5P (M00007)
  Entner-Doudoroff pathway, glucose-6P => glyceraldehyde-3P + pyruvate (M00008)
  Citrate cycle (TCA cycle, Krebs cycle) (M00009)
  Proline biosynthesis, glutamate => proline (M00015)
  Lysine biosynthesis, succinyl-DAP pathway, aspartate => lysine (M00016)
  Methionine biosynthesis, aspartate => homoserine => methionine (M00017)
  Threonine biosynthesis, aspartate => homoserine => threonine (M00018)
  Coenzyme A biosynthesis, pantothenate => CoA (M00120)
  Heme biosynthesis, plants and bacteria, glutamate => heme (M00121)
  Cobalamin biosynthesis, cobyrinate a,c-diamide => cobalamin (M00122)
  Biotin biosynthesis, pimeloyl-ACP/CoA => biotin (M00123)
  Assimilatory sulfate reduction, sulfate => H2S (M00176)
  Cytochrome bc1 complex respiratory unit (M00151)
  Cytochrome c oxidase, prokaryotes (M00155)
  UDP-Glc biosynthesis, Glc => UDP-Glc (M00549)
  Glycine cleavage system (M00621)
  Cytochrome o ubiquinol oxidase (M00417)
  Isoleucine biosynthesis, threonine => 2-oxobutanoate => isoleucine (M00570)
  F-type ATPase, prokaryotes and chloroplasts (M00157)
  Leucine biosynthesis, 2-oxoisovalerate => 2-oxoisocaproate (M00432)
  Fatty acid biosynthesis, initiation (M00082)
  Fatty acid biosynthesis, elongation (M00083)
  CAM (Crassulacean acid metabolism), dark (M00168)
  Pyruvate oxidation, pyruvate => acetyl-CoA (M00307)
  beta-Oxidation (M00087)
  Phosphatidylcholine (PC) biosynthesis, PE => PC (M00091)
  Phosphatidylethanolamine (PE) biosynthesis, PA => PS => PE (M00093)
  Siroheme biosynthesis, glutamyl-tRNA => siroheme (M00846)
  dTDP-L-Rha biosynthesis, Glc-1P => dTDP-L-Rha (M00793)
  Arginine biosynthesis, glutamate => acetylcitrulline => arginine (M00845)
  Lipoic acid biosynthesis, plants and bacteria, octanoyl-ACP => dihydrolipoyl-E2/H (M00881)
  Molybdenum cofactor biosynthesis, GTP => molybdenum cofactor (M00880)
  Pyrimidine deoxyribonucleotide biosynthesis, UDP => dTTP (M00938)
  Hydroxyproline degradation, trans-4-hydroxy-L-proline => 2-oxoglutarate (M00948)
  Proline degradation, proline => glutamate (M00970)
  UDP-GlcNAc biosynthesis, prokaryotes, Fru-6P => UDP-GlcNAc (M00909)
  UDP-MurNAc biosynthesis, Fru-6P => UDP-MurNAc (M00995)
  PreQ1 biosynthesis, GTP => 7-Aminomethyl-7-deazaguanine (M00988)
  UDP-GlcA/GalA biosynthesis, UDP-Glc => UDP-GlcA => UDP-GalA (M00999)
  UDP-ManNAcA biosynthesis, UDP-GlcNAc => UDP-ManNAcA (M01014)
  UDP-MurNAc biosynthesis, anhMurNAc => UDP-MurNAc (M00996)
  Methylcitrate cycle (M00982)
  GDP-Man biosynthesis, Fru-6P => GDP-Man (M01000)
  GDP-D-Rha biosynthesis, GDP-Man => GDP-D-Rha (M01018)

Related pathways:
  Glycolysis / Gluconeogenesis; Citrate cycle (TCA cycle); Pentose phosphate pathway; Pentose and glucuronate interconversions; Fructose and mannose metabolism; Galactose metabolism; Ascorbate and aldarate metabolism; Fatty acid biosynthesis; Fatty acid degradation; Ubiquinone and other terpenoid-quinone biosynthesis; Oxidative phosphorylation; Arginine biosynthesis; Purine metabolism; Pyrimidine metabolism; Alanine, aspartate and glutamate metabolism; Glycine, serine and threonine metabolism; Monobactam biosynthesis; Cysteine and methionine metabolism; Valine, leucine and isoleucine degradation; Valine, leucine and isoleucine biosynthesis; Lysine biosynthesis; Lysine degradation; Penicillin and cephalosporin biosynthesis; Arginine and proline metabolism; Carbapenem biosynthesis; Histidine metabolism; Tyrosine metabolism; Phenylalanine metabolism; Chlorocyclohexane and chlorobenzene degradation; Benzoate degradation; Fluorobenzoate degradation; Tryptophan metabolism; Phenylalanine, tyrosine and tryptophan biosynthesis; Novobiocin biosynthesis; beta-Alanine metabolism; Taurine and hypotaurine metabolism; Selenocompound metabolism; Cyanoamino acid metabolism; D-Amino acid metabolism; Glutathione metabolism; Starch and sucrose metabolism; Other glycan degradation; Amino sugar and nucleotide sugar metabolism; Streptomycin biosynthesis; Polyketide sugar unit biosynthesis; Acarbose and validamycin biosynthesis; Lipopolysaccharide biosynthesis; O-Antigen nucleotide sugar biosynthesis; Exopolysaccharide biosynthesis; Peptidoglycan biosynthesis; Teichoic acid biosynthesis; Glycerolipid metabolism; Inositol phosphate metabolism; Glycerophospholipid metabolism; Ether lipid metabolism; Arachidonic acid metabolism; alpha-Linolenic acid metabolism; Sphingolipid metabolism; Pyruvate metabolism; Xylene degradation; Toluene degradation; Chloroalkane and chloroalkene degradation; Naphthalene degradation; Aminobenzoate degradation; Glyoxylate and dicarboxylate metabolism; Nitrotoluene degradation; Propanoate metabolism; Styrene degradation; Butanoate metabolism; C5-Branched dibasic acid metabolism; One carbon pool by folate; Methane metabolism; Carbon fixation by Calvin cycle; Other carbon fixation pathways; Thiamine metabolism; Riboflavin metabolism; Vitamin B6 metabolism; Nicotinate and nicotinamide metabolism; Pantothenate and CoA biosynthesis; Biotin metabolism; Lipoic acid metabolism; Folate biosynthesis; Porphyrin metabolism; Terpenoid backbone biosynthesis; Pinene, camphor and geraniol degradation; Nitrogen metabolism; Sulfur metabolism; Caprolactam degradation; Degradation of flavonoids; Biosynthesis of various plant secondary metabolites; Biosynthesis of unsaturated fatty acids; Biosynthesis of siderophore group nonribosomal peptides; Biosynthesis of vancomycin group antibiotics
